Cardiolipin Biosynthesis CL(i-13:0/20:0/21:0/21:0) (PW247949)

Organism: Homo sapiens
Category: Metabolic

Description:
Cardiolipin (CL) is an important component of the inner mitochondrial membrane where it constitutes about 20% of the total lipid composition. It is essential for the optimal function of numerous enzymes that are involved in mitochondrial energy metabolism (Wikipedia). Cardiolipin biosynthesis occurs mainly in the mitochondria, but there also exists an alternative synthesis route for CDP-diacylglycerol that takes place in the endoplasmic reticulum. This second route may supplement this pathway. All membrane-localized enzymes are coloured dark green in the image. First, dihydroxyacetone phosphate (or glycerone phosphate) from glycolysis is used by the cytosolic enzyme glycerol-3-phosphate dehydrogenase [NAD(+)] to synthesize sn-glycerol 3-phosphate. Second, the mitochondrial outer membrane enzyme glycerol-3-phosphate acyltransferase esterifies an acyl-group to the sn-1 position of sn-glycerol 3-phosphate to form 1-acyl-sn-glycerol 3-phosphate (lysophosphatidic acid or LPA). Third, the enzyme 1-acyl-sn-glycerol-3-phosphate acyltransferase converts LPA into phosphatidic acid (PA or 1,2-diacyl-sn-glycerol 3-phosphate) by esterifying an acyl-group to the sn-2 position of the glycerol backbone. PA is then transferred to the inner mitochondrial membrane to continue cardiolipin synthesis. Fourth, magnesium-dependent phosphatidate cytidylyltransferase catalyzes the conversion of PA into CDP-diacylglycerol. Fifth, CDP-diacylglycerol--glycerol-3-phosphate 3-phosphatidyltransferase synthesizes phosphatidylglycerophosphate (PGP). Sixth, phosphatidylglycerophosphatase and protein-tyrosine phosphatase dephosphorylates PGP to form phosphatidylglycerol (PG). Last, cardiolipin synthase catalyzes the synthesis of cardiolipin by transferring a phosphatidyl group from a second CDP-diacylglycerol to PG. It requires a divalent metal cation cofactor.

Reactions among these elements:
1. Dihydroxyacetone phosphate + NADH => Glycerol 3-phosphate + NAD; catalysed by Glycerol-3-phosphate dehydrogenase [NAD(+)], cytoplasmic (GPD1)
2. Isotridecanoyl-CoA + Glycerol 3-phosphate => Coenzyme A + LysoPA(i-13:0/0:0); catalysed by Glycerol-3-phosphate acyltransferase (GPAM)

Proteins:
Glycerol-3-phosphate dehydrogenase [NAD(+)], cytoplasmic (GPD1, P21695); 1-Acyl-sn-glycerol-3-phosphate acyltransferase epsilon (AGPAT5, Q9NUQ2); Phosphatidate cytidylyltransferase 2 (CDS2, O95674); CDP-diacylglycerol--glycerol-3-phosphate 3-phosphatidyltransferase, mitochondrial (PGS1, Q32NB8); Phosphatidylglycerophosphatase and protein-tyrosine phosphatase 1 (PTPMT1, Q8WUK0); Cardiolipin synthase (CRLS1, Q9UJA2); Glycerol-3-phosphate acyltransferase

Genes in the diagram:
GPAM

Metabolites:
Coenzyme A; Cytidine monophosphate; Cytidine triphosphate; Dihydroxyacetone phosphate; Eicosanoyl-CoA; Glycerol 3-phosphate; Hydrogen Ion; Isotridecanoyl-CoA; LysoPA(i-13:0/0:0); NAD; NADH; PG(16:0/16:0); Phosphate; Pyrophosphate; Water

References:
PMID 16678169, PMID 21173190, PMID 22409430, PMID 18238778, PMID 16460752